AGORA2 Helicobacter pylori B8: genome-scale metabolic model of Helicobacter pylori B8 (version 2.01)
AGORA2 reconstructs the metabolism of human-associated microbes: drafts from KBase/ModelSEED refined with the DEMETER pipeline (Heinken et al. 2023, PMID 36658342).

The model has 1286 reactions, 1335 metabolites and 625 genes. Metabolites by compartment: cytoplasm 1111, extracellular 112, periplasm 112.
Reactions are grouped by the subsystem they have in other AGORA2 strains.

Subsystems (reactions, genes):
- Transport, periplasmatic: 216, 0
- Glycerophospholipid metabolism: 137, 31
- Exchange/demand reaction: 127, 107
- Fatty acid synthesis: 99, 6
- Nucleotide interconversion: 52, 28
- Cell wall biosynthesis: 35, 26
- Lipopolysaccharide biosynthesis: 31, 20
- Arginine and proline metabolism: 26, 35
- Folate metabolism: 25, 20
- Glycolysis/gluconeogenesis: 21, 20
- Pentose phosphate pathway: 20, 16
- Ubiquinone and other terpenoid-quinone biosynthesis: 19, 8
- Peptide metabolism: 18, 2
- Xenobiotics metabolism: 18, 9
- Valine, leucine, and isoleucine metabolism: 15, 8
- Citric acid cycle: 15, 15
- Glycine, serine, alanine, and threonine metabolism: 15, 16
- Methionine and cysteine metabolism: 15, 13
- Terpenoid backbone biosynthesis: 14, 9
- Lysine metabolism: 13, 17
- Tryptophan metabolism: 13, 20
- NAD metabolism: 13, 12
- Flavonoid, isoflavonoid, and polyphenol metabolism: 13, 8
- Vitamin B6 metabolism: 12, 13
- Vitamin B12 metabolism: 11, 2
- CoA synthesis: 11, 10
- Purine synthesis: 11, 6
- Miscellaneous: 11, 20
- Vitamin B2 metabolism: 11, 13
- Purine catabolism: 10, 14
- Alanine and aspartate metabolism: 10, 10
- Phenylalanine metabolism: 10, 12
- Fatty acid oxidation: 9, 7
- Pyruvate metabolism: 9, 15
- Pyrimidine synthesis: 9, 12
- Fructose and mannose metabolism: 9, 11
- Glutathione metabolism: 8, 5
- Aminosugar metabolism: 8, 11
- Biotin metabolism: 8, 8
- Heme synthesis: 8, 8
- Pyrimidine catabolism: 7, 6
- Propanoate metabolism: 7, 10
- Respiration: 7, 7
- Glutamate metabolism: 7, 8
- Thiamine metabolism: 7, 13
- Pentose and glucuronate interconversions: 6, 7
- Tyrosine metabolism: 5, 5
- Urea cycle: 5, 8
- Nucleotide sugar metabolism: 4, 2
- Phenylpropanoid biosynthesis: 4, 2
- Drug metabolism: 4, 1
- Galactose metabolism: 4, 8
- Cholesterol metabolism: 4, 3
- O-glycan degradation: 4, 1
- Sulfur metabolism: 4, 6
- Vitamin A metabolism: 4, 4
- Unassigned: 4, 3
- Beta-alanine metabolism: 3, 4
- N-glycan degradation: 3, 3
- Bile acid metabolism: 3, 1
- Tetrahydrobiopterin metabolism: 3, 3
- Methane metabolism: 3, 2
- Inositol phosphate metabolism: 3, 4
- ROS detoxification: 3, 7
- Ascorbate and aldarate metabolism: 2, 3
- Zeatin biosynthesis: 2, 2
- Aminobenzoate degradation: 2, 2
- Nucleotide salvage pathway: 2, 3
- Atrazine degradation: 2, 2
- Oxidative phosphorylation: 2, 3
- Squalene and cholesterol synthesis: 2, 3
- tRNA Charging: 2, 3
- Glyoxylate and dicarboxylate metabolism: 2, 1
- Selenoamino acid metabolism: 2, 2
- Histidine metabolism: 2, 3
- Taurine and hypotaurine metabolism: 2, 4
- Limonene and pinene degradation: 2, 2
- Benzoate degradation: 1, 1
- Butanoate metabolism: 1, 1
- Carbon fixation pathways in prokaryotes: 1, 2
- Plant polysaccharide degradation: 1, 1
- Transport, extracellular: 1, 0
- C5-branched dibasic acid metabolism: 1, 2
- Geraniol degradation: 1, 2
- Sphingolipid metabolism: 1, 1
- Histone phosphorylation: 1, 2
- Naphthalene degradation: 1, 1
- Cyanoamino acid metabolism: 1, 2
- Starch and sucrose metabolism: 1, 1
- Isoquinoline alkaloid biosynthesis: 1, 1
- Others: 1, 2
- CoA catabolism: 1, 1
- Bile acid synthesis: 1, 1
- Reactions with no subsystem: 1, 0